MAGs_co_12129 (ParkinsonLab/ChickenGIT_modeling): EXC-STARCH-N27
Organism: an organism or community that the file does not name
10 reactions and 9 genes.

1. ATP phosphohydrolase (protein-secreting) (rxn00062_c0), EC 7.5.2.1, 3.6.3.19
   H2O + ATP => ADP + Phosphate + H+  (cytosol)
   Genes: MAGs_co_12129_fna2_61701_59968 or MAGs_co_12129_fna23_6359_7489 or MAGs_co_12129_fna4_9870_8395 or MAGs_co_12129_fna5_22884_24320 or MAGs_co_12129_fna5_70485_71540

2. alpha-amylase (rxn09952_c0), EC 3.2.1.1
   Starch <=> Dextrin  (cytosol)
   Genes: MAGs_co_12129_fna9_15926_14547

3. Pullulanase (exo, acting on n27-Starch with 3 alpha1-4 bonds) (rxn90043_c0), EC 3.2.1.41, 3.2.1.69
   3 H2O + starch (n=27, 3xalpha1-6, 23xalpha1-4)-e0 => 2 Amylotriose + Maltotridecaose-e0 + Maltooctaose-e0  (extracellular space)
   Genes: MAGs_co_12129_fna16_28620_30380

4. ATP phosphohydrolase (disaccharide-importing) (rxn05608_c0), EC 3.6.3.18, 7.5.2.2
   H2O [cytosol] + ATP [cytosol] + Amylotriose [extracellular space] => ADP [cytosol] + Phosphate [cytosol] + H+ [cytosol] + Amylotriose [cytosol]
   Genes: MAGs_co_12129_fna23_6359_7489 or MAGs_co_12129_fna4_34332_33193 or MAGs_co_12129_fna5_70485_71540

5. alpha or beta glcosidase (acting on maltooctaose) (rxn90035_c0), EC 3.2.1.1
   3 H2O + Maltooctaose-e0 => 4 Maltose  (extracellular space)
   Genes: MAGs_co_12129_fna9_15926_14547

6. Maltose-ABC transport (rxn05170_c0), EC 3.6.3.18, 3.6.3.19, 3.A.1.1.-
   H2O [cytosol] + ATP [cytosol] + Maltose [extracellular space] => Maltose [cytosol] + ADP [cytosol] + Phosphate [cytosol] + H+ [cytosol]
   Genes: MAGs_co_12129_fna23_6359_7492 or MAGs_co_12129_fna4_34332_33193 or MAGs_co_12129_fna5_70485_71540

7. alpha or beta glcosidase (acting on maltotridecaose) (rxn90034_c0), EC 3.2.1.1
   6 H2O + Maltotridecaose-e0 => D-Glucose + 6 Maltose  (extracellular space)
   Genes: MAGs_co_12129_fna9_15926_14547

8. Pullulanase (exo, acting on n19-Starch with 3 alpha1-4 bonds) (rxn90044_c0), EC 3.2.1.41, 3.2.1.69
   3 H2O + starch (n=19, 3xalpha1-6, 15xalpha1-4)-e0 => 2 D-Glucose + Maltohexaose-e0 + Maltoundecaose-e0  (extracellular space)
   Genes: MAGs_co_12129_fna16_28620_30380

9. alpha or beta glcosidase (acting on maltoundecaose) (rxn90037_c0), EC 3.2.1.1
   5 H2O + Maltoundecaose-e0 => D-Glucose + 5 Maltose  (extracellular space)
   Genes: MAGs_co_12129_fna9_15926_14547

10. alpha or beta glcosidase (acting on maltohexose) (rxn90036_c0), EC 3.2.1.1
   2 H2O + Maltohexaose-e0 => 3 Maltose  (extracellular space)
   Genes: MAGs_co_12129_fna9_15926_14547